Cardiolipin Biosynthesis CL(a-13:0/18:2(9Z,11Z)/i-21:0/a-13:0) (SMP0043591, PW044495)

Organism: Homo sapiens
Category: Disease

Reactions
1. NADH + Dihydroxyacetone phosphate + Hydrogen Ion => NAD + Glycerol 3-phosphate; catalyst: Glycerol-3-phosphate dehydrogenase [NAD(+)], cytoplasmic (GPD1)
2. Anteisotridecanoyl-CoA + Glycerol 3-phosphate => Coenzyme A + LPA(a-13:0/0:0); catalyst: Glycerol-3-phosphate acyltransferase 1, mitochondrial (GPAM)
3. LPA(a-13:0/0:0) + (9Z,11Z)-Octadecadienoyl-CoA => Coenzyme A + PA(a-13:0/18:2(9Z,11Z)); catalyst: 1-acyl-sn-glycerol-3-phosphate acyltransferase epsilon (AGPAT5)
4. Cytidine triphosphate + PA(a-13:0/18:2(9Z,11Z)) => CDP-DG(a-13:0/18:2(9Z,11Z)) + Pyrophosphate; catalyst: Phosphatidate cytidylyltransferase 2 (CDS2); EC 2.7.7.41
5. CDP-DG(a-13:0/18:2(9Z,11Z)) + Glycerol 3-phosphate => Cytidine monophosphate + PGP(a-13:0/18:2(9Z,11Z)); catalyst: CDP-diacylglycerol--glycerol-3-phosphate 3-phosphatidyltransferase, mitochondrial (PGS1); EC 2.7.8.5
6. Water + PGP(a-13:0/18:2(9Z,11Z)) => PG(a-13:0/18:2(9Z,11Z)) + Phosphate; catalyst: Phosphatidylglycerophosphatase and protein-tyrosine phosphatase 1 (PTPMT1)
7. PG(a-13:0/18:2(9Z,11Z)) + CDP-DG(i-21:0/a-13:0) => Cytidine monophosphate + CL(a-13:0/18:2(9Z,11Z)/i-21:0/a-13:0); catalyst: Cardiolipin synthase (CRLS1)

Linked pathways
Glycolysis via Dihydroxyacetone phosphate

Proteins
Phosphatidate cytidylyltransferase 2 (CDS2, O95674); Cardiolipin synthase (CRLS1, Q9UJA2); CDP-diacylglycerol--glycerol-3-phosphate 3-phosphatidyltransferase, mitochondrial (PGS1, Q32NB8); Glycerol-3-phosphate acyltransferase 1, mitochondrial (GPAM, Q9HCL2); Glycerol-3-phosphate dehydrogenase [NAD(+)], cytoplasmic (GPD1, P21695); Phosphatidylglycerophosphatase and protein-tyrosine phosphatase 1 (PTPMT1, Q8WUK0); 1-acyl-sn-glycerol-3-phosphate acyltransferase epsilon (AGPAT5, Q9NUQ2)

Metabolites
(9Z,11Z)-Octadecadienoyl-CoA; Anteisotridecanoyl-CoA; CDP-DG(a-13:0/18:2(9Z,11Z)); CDP-DG(i-21:0/a-13:0); CL(a-13:0/18:2(9Z,11Z)/i-21:0/a-13:0); Coenzyme A; Cytidine monophosphate; Cytidine triphosphate; Dihydroxyacetone phosphate; Glycerol 3-phosphate; Hydrogen Ion; LPA(a-13:0/0:0); NAD; NADH; PA(a-13:0/18:2(9Z,11Z)); PG(a-13:0/18:2(9Z,11Z)); PGP(a-13:0/18:2(9Z,11Z)); Phosphate; Pyrophosphate; Water

Description
Cardiolipin (CL) is an important component of the inner mitochondrial membrane where it constitutes about 20% of the total lipid composition. It is essential for the optimal function of numerous enzymes that are involved in mitochondrial energy metabolism. (Wikipedia) Cardiolipin biosynthesis occurs mainly in the mitochondria, but there also exists an alternative synthesis route for CDP-diacylglycerol that takes place in the endoplasmic reticulum. This second route may supplement this pathway. All membrane-localized enzymes are coloured dark green in the image. First, dihydroxyacetone phosphate (or glycerone phosphate) from glycolysis is used by the cytosolic enzyme glycerol-3-phosphate dehydrogenase [NAD(+)] to synthesize sn-glycerol 3-phosphate. Second, the mitochondrial outer membrane enzyme glycerol-3-phosphate acyltransferase esterifies an acyl-group to the sn-1 position of sn-glycerol 3-phosphate to form 1-acyl-sn-glycerol 3-phosphate (lysophosphatidic acid or LPA). Third, the enzyme 1-acyl-sn-glycerol-3-phosphate acyltransferase converts LPA into phosphatidic acid (PA or 1,2-diacyl-sn-glycerol 3-phosphate) by esterifying an acyl-group to the sn-2 position of the glycerol backbone. PA is then transferred to the inner mitochondrial membrane to continue cardiolipin synthesis. Fourth, magnesium-dependent phosphatidate cytidylyltransferase catalyzes the conversion of PA into CDP-diacylglycerol. Fifth, CDP-diacylglycerol--glycerol-3-phosphate 3-phosphatidyltransferase synthesizes phosphatidylglycerophosphate (PGP). Sixth, phosphatidylglycerophosphatase and protein-tyrosine phosphatase dephosphorylates PGP to form phosphatidylglycerol (PG). Last, cardiolipin synthase catalyzes the synthesis of cardiolipin by transferring a phosphatidyl group from a second CDP-diacylglycerol to PG. It requires a divalent metal cation cofactor. Newly synthesized cardiolipins undergo remodeling, a process carried out by the enzyme tafazzin. A mutated tafazzin gene disrupts this post-synthetic remodeling and causes Barth syndrome (BTHS), an X-linked human disease (PMID: 16973164). BTHS patients seem to lack acyl specificity and consequently, many potential cardiolipin species can exist (PMID: 16226238).

References
PMID 16678169, PMID 21173190, PMID 22409430, PMID 18238778, PMID 16460752, PMID 24549054, PMID 7772607, PMID 14702039, PMID 17974005